Inorganic Ion Transport and Metabolism in Corynebacterium pseudodiphtheriticum DSM 44287
Subsystem of EMBL GEMs Corynebacterium pseudodiphtheriticum DSM 44287, a genome-scale metabolic model of Corynebacterium pseudodiphtheriticum DSM 44287. It holds 17 reactions and 4 genes.
The model file names no subsystems; reactions are grouped by the subsystem or pathway that their identifiers have in BiGG, VMH, KEGG or MetaCyc, so a group may be only a fragment of its pathway.

1. Arsenate reductase, EC 1.20.4.1
   Arsenate + 2 Reduced glutathione → Arsenite + Oxidized glutathione + H2O  (cytosol)

2. Ferroxidase, EC 1.16.3.1
   4 Fe2+ + 4 H+ + O2 → 4 Fe3+ + 2 H2O  (periplasm)

3. Hydrogen sulfide oxidation
   Hydrogen sulfide + 2 O2 → 2 H+ + Sulfate  (cytosol)

4. Potassium transport in via proton symport (periplasm)
   H+ [periplasm] + Potassium [periplasm] → H+ [cytosol] + Potassium [cytosol]
   Genes: WP_027017981.1

5. Magnesium (Mg+2) ABC transporter (ubtake, periplasm), EC 3.6.3.2
   ATP [cytosol] + H2O [cytosol] + Magnesium [periplasm] → ADP [cytosol] + H+ [cytosol] + Magnesium [cytosol] + Phosphate [cytosol]
   Genes: mgtE [WP_021353155_1]

6. Manganese (Mn+2) transport out via proton antiport (periplasm)
   Mn2+ [cytosol] + H+ [periplasm] → H+ [cytosol] + Mn2+ [periplasm]
   Genes: WP_051619231.1

7. Ammonia reversible transport (periplasm)
   Ammonium [periplasm] ⇌ Ammonium [cytosol]
   Genes: none (spontaneous)

8. Nitrate transport in via nitrite antiport (periplasm)
   Nitrite [cytosol] + Nitrate [periplasm] → Nitrate [cytosol] + Nitrite [periplasm]
   Genes: WP_027018132.1

9. NO transport (diffusion)
   Nitric oxide [periplasm] ⇌ Nitric oxide [cytosol]
   Genes: none (spontaneous)

10. O2 transport via diffusion (periplasm)
   O2 [periplasm] ⇌ O2 [cytosol]
   Genes: none (spontaneous)

11. Phosphate reversible transport via symport (periplasm)
   H+ [periplasm] + Phosphate [periplasm] ⇌ H+ [cytosol] + Phosphate [cytosol]

12. Cobalt II transport via ABC system periplasm I
   ATP [cytosol] + H2O [cytosol] + Co2+ [periplasm] → ADP [cytosol] + Co2+ [cytosol] + H+ [cytosol] + Phosphate [cytosol]

13. Cobalt (Co+2) transport out via proton antiport (periplasm)
   Co2+ [cytosol] + H+ [periplasm] → H+ [cytosol] + Co2+ [periplasm]
   Genes: WP_051619231.1

14. Nickle (Ni+2) transport out via proton antiport (periplasm)
   Nickel [cytosol] + H+ [periplasm] → H+ [cytosol] + Nickel [periplasm]
   Genes: WP_051619231.1

15. Nickel (+2) transport in via permease (no H+)
   Nickel [periplasm] → Nickel [cytosol]

16. Zinc (Zn+2) transport out via proton antiport (periplasm)
   Zinc [cytosol] + H+ [periplasm] → H+ [cytosol] + Zinc [periplasm]
   Genes: WP_051619231.1

17. Zinc transport in via permease (no H+)
   Zinc [periplasm] → Zinc [cytosol]

Genes: WP_051619231.1, WP_027017981.1, mgtE, WP_027018132.1